Lactobacillus salivarius strain KLF005 (Tjmoutinho/Lactobacillus): Exchange and demand reactions
Organism: Ligilactobacillus salivarius
90 reactions.

Boundary reactions, extracellular, both ways: H+; L-methionine R-oxide; Pb; Glycine; L-alanylglycine; ala-L-Thr-L; ala-L-glu-L; Salicin; Cd2+; GLUM; D-Fructose; H2O; L-Glutamate; Na+; Cu2+; Glycerol-3-phosphate; D-Mannitol; Cys-Gly; GLCN; NH3; Maltose; Glycerol; Gly-Met; Phosphate; L-Methionine; Zn2+; ala-L-asp-L; Sucrose; Dulcose; Gly-Phe; D-Serine; L-Serine; D-Methionine; N-Acetyl-D-glucosamine; Butyro-betaine; Gly-Cys; Ursin; XAN; Gly-Gln; Riboflavin; Sorbitol; D-Alanine; Mg; L-Malate; D-Mannose; L-Lysine; BET; Gly-Tyr; fe3; Mn2+; Co2+; ARSENOBETAINE; L-Methionine S-oxide; 2-Oxoglutarate; Hg2+; Ala-Leu; gly-asp-L; D-Glucose; TRHL; HYXN; crotonobetaine; gly-pro-L; Gly-Leu; BIOT; O2; gly-glu-L; Ala-Gln; Uracil; met-L-ala-L; gly-asn-L; K+; Ala-His; CELB; CO2; L-Tryptophan; Spermidine; Cl-; Lanosterol; L-Valine; Folate; ocdca; Ca2+; Thiamin; Nicotinamide ribonucleotide; Menaquinone 7; Sulfate; PAN; L-Isoleucine; Heme.

Boundary reactions, cytosol, both ways: Biomass.